Organism: Bos taurus
Category: Metabolic

## Description
A triglyceride (TG, triacylglycerol, TAG, or triacylglyceride) is an ester derived from glycerol and three fatty acids. Triglycerides are the main constituents of body fat in humans and other animals, as well as vegetable fat. They are also present in the blood to enable the bidirectional transference of adipose fat and blood glucose from the liver, and are a major component of human skin oils (Wikipedia). De novo biosynthesis of triglycerides is also known as the phosphatidic acid pathway, and it is mainly associated with the liver and adipose tissue. All membrane-localized enzymes are coloured dark green in the image. First, dihydroxyacetone phosphate (or glycerone phosphate) from glycolysis is used by the cytosolic enzyme glycerol-3-phosphate dehydrogenase [NAD(+)] to synthesize sn-glycerol 3-phosphate. Second, the mitochondrial outer membrane enzyme glycerol-3-phosphate acyltransferase esterifies an acyl-group to the sn-1 position of sn-glycerol 3-phosphate to form 1-acyl-sn-glycerol 3-phosphate (lysophosphatidic acid or LPA). The next three steps are localized to the endoplasmic reticulum membrane. The enzyme 1-acyl-sn-glycerol-3-phosphate acyltransferase converts LPA into phosphatidic acid (1,2-diacyl-sn-glycerol 3-phosphate) by esterifying an acyl-group to the sn-2 position of the glycerol backbone. Next, magnesium-dependent phosphatidate phosphatase catalyzes the conversion of phosphatidic acid into diacylglycerol. Last, the enzyme diacylglycerol O-acyltransferase synthesizes triacylglycerol from diacylglycerol and a fatty acyl-CoA.

## Reactions and transport
1. NADH + Dihydroxyacetone phosphate + Hydrogen Ion => NAD + Glycerol 3-phosphate; enzyme: Glycerol-3-phosphate dehydrogenase [NAD(+)], cytoplasmic (GPD1)
2. Heneicosanoyl-CoA + Glycerol 3-phosphate => Coenzyme A + LPA(21:0/0:0); enzyme: Dihydroxyacetone phosphate acyltransferase (GNPAT)
3. Transport: LPA(21:0/0:0) [Mitochondrial Outer Membrane] => LPA(21:0/0:0) [Endoplasmic Reticulum Membrane]
4. LPA(21:0/0:0) + Lauroyl-CoA => Coenzyme A + PA(21:0/12:0); enzyme: 1-acyl-sn-glycerol-3-phosphate acyltransferase alpha (AGPAT1)
5. Water + PA(21:0/12:0) => DG(21:0/12:0/0:0) + Phosphate; enzyme: Lipin 1 (LPIN1)
6. DG(21:0/12:0/0:0) + Lauroyl-CoA => Coenzyme A + TG(21:0/12:0/12:0); enzyme: Diacylglycerol O-acyltransferase 1 (DGAT1)

## Linked pathways
Glycolysis via Dihydroxyacetone phosphate

## Proteins
Glycerol-3-phosphate dehydrogenase [NAD(+)], cytoplasmic (GPD1, Q5EA88); Dihydroxyacetone phosphate acyltransferase (GNPAT, A4IF87); Lipin 1 (LPIN1, E1BPE8); Diacylglycerol O-acyltransferase 1 (DGAT1, Q8MK44); 1-acyl-sn-glycerol-3-phosphate acyltransferase alpha (AGPAT1, Q95JH2)

## Metabolites
Coenzyme A; DG(21:0/12:0/0:0); Dihydroxyacetone phosphate; Glycerol 3-phosphate; Heneicosanoyl-CoA; Hydrogen Ion; LPA(21:0/0:0); Lauroyl-CoA; NAD; NADH; PA(21:0/12:0); Phosphate; TG(21:0/12:0/12:0); Water

Pathway: De Novo Triacylglycerol Biosynthesis TG(21:0/12:0/12:0) (SMP0108361, PW109403)